De Novo Triacylglycerol Biosynthesis TG(18:3(6Z,9Z,12Z)/18:4(6Z,9Z,12Z,15Z)/20:3(8Z,11Z,14Z)) (SMP0075655, PW076671)

Organism: Bos taurus
Category: Metabolic
Propagated by homology from PW034224

Reactions:
1. NADH + Dihydroxyacetone phosphate + Hydrogen Ion => NAD + Glycerol 3-phosphate; enzyme: Glycerol-3-phosphate dehydrogenase [NAD(+)], cytoplasmic (GPD1)
2. gamma-Linolenoyl-CoA + Glycerol 3-phosphate => Coenzyme A + LPA(18:3(6Z,9Z,12Z)/0:0); enzyme: Dihydroxyacetone phosphate acyltransferase (GNPAT)
3. Transport: LPA(18:3(6Z,9Z,12Z)/0:0) [Mitochondrial Outer Membrane] => LPA(18:3(6Z,9Z,12Z)/0:0) [Endoplasmic Reticulum Membrane]
4. LPA(18:3(6Z,9Z,12Z)/0:0) + Stearidonoyl-CoA => Coenzyme A + PA(18:3(6Z,9Z,12Z)/18:4(6Z,9Z,12Z,15Z)); enzyme: 1-acyl-sn-glycerol-3-phosphate acyltransferase alpha (AGPAT1)
5. Water + PA(18:3(6Z,9Z,12Z)/18:4(6Z,9Z,12Z,15Z)) => DG(18:3(6Z,9Z,12Z)/18:4(6Z,9Z,12Z,15Z)/0:0) + Phosphate; enzyme: Lipin 1 (LPIN1)
6. DG(18:3(6Z,9Z,12Z)/18:4(6Z,9Z,12Z,15Z)/0:0) + Dihomo-gamma-Linolenoyl-CoA => Coenzyme A + TG(18:3(6Z,9Z,12Z)/18:4(6Z,9Z,12Z,15Z)/20:3(8Z,11Z,14Z)); enzyme: Diacylglycerol O-acyltransferase 1 (DGAT1)

Linked pathways:
Glycolysis via Dihydroxyacetone phosphate

Proteins:
Glycerol-3-phosphate dehydrogenase [NAD(+)], cytoplasmic (GPD1, Q5EA88); Dihydroxyacetone phosphate acyltransferase (GNPAT, A4IF87); Lipin 1 (LPIN1, E1BPE8); Diacylglycerol O-acyltransferase 1 (DGAT1, Q8MK44); 1-acyl-sn-glycerol-3-phosphate acyltransferase alpha (AGPAT1, Q95JH2)

Metabolites:
Coenzyme A; DG(18:3(6Z,9Z,12Z)/18:4(6Z,9Z,12Z,15Z)/0:0); Dihomo-gamma-Linolenoyl-CoA; Dihydroxyacetone phosphate; Glycerol 3-phosphate; Hydrogen Ion; LPA(18:3(6Z,9Z,12Z)/0:0); NAD; NADH; PA(18:3(6Z,9Z,12Z)/18:4(6Z,9Z,12Z,15Z)); Phosphate; Stearidonoyl-CoA; TG(18:3(6Z,9Z,12Z)/18:4(6Z,9Z,12Z,15Z)/20:3(8Z,11Z,14Z)); Water; gamma-Linolenoyl-CoA

Summary:
A triglyceride (TG, triacylglycerol, TAG, or triacylglyceride) is an ester derived from glycerol and three fatty acids. Triglycerides are the main constituents of body fat in humans and other animals, as well as vegetable fat. They are also present in the blood to enable the bidirectional transference of adipose fat and blood glucose from the liver, and are a major component of human skin oils (Wikipedia). De novo biosynthesis of triglycerides is also known as the phosphatidic acid pathway, and it is mainly associated with the liver and adipose tissue. All membrane-localized enzymes are coloured dark green in the image. First, dihydroxyacetone phosphate (or glycerone phosphate) from glycolysis is used by the cytosolic enzyme glycerol-3-phosphate dehydrogenase [NAD(+)] to synthesize sn-glycerol 3-phosphate. Second, the mitochondrial outer membrane enzyme glycerol-3-phosphate acyltransferase esterifies an acyl-group to the sn-1 position of sn-glycerol 3-phosphate to form 1-acyl-sn-glycerol 3-phosphate (lysophosphatidic acid or LPA). The next three steps are localized to the endoplasmic reticulum membrane. The enzyme 1-acyl-sn-glycerol-3-phosphate acyltransferase converts LPA into phosphatidic acid (1,2-diacyl-sn-glycerol 3-phosphate) by esterifying an acyl-group to the sn-2 position of the glycerol backbone. Next, magnesium-dependent phosphatidate phosphatase catalyzes the conversion of phosphatidic acid into diacylglycerol. Last, the enzyme diacylglycerol O-acyltransferase synthesizes triacylglycerol from diacylglycerol and a fatty acyl-CoA.

References:
PMID 8944226